SRR9205623.asm1 (Gibbons-Lab/2021_microbiome_course_data): Transport, Outer Membrane
Organism: an organism or community that the file does not name
22 reactions and 7 genes.
The model file names no subsystems; reactions are grouped by the subsystem or pathway that their identifiers have in BiGG, VMH, KEGG or MetaCyc, so a group may be only a fragment of its pathway.

1. 1,4-alpha-D-glucan transport via diffusion (extracellular to periplasm) irreversible, EC 2.4.1.161
   1,4-alpha-D-glucan [extracellular space] => 1,4-alpha-D-glucan [periplasm]
   MetaNetX MNXR94694

2. Ampicilin transport  extracellular
   Ampicillin [extracellular space] <=> Ampicillin [periplasm]

3. L Carnosine transport via diffusion  extracellular to periplasm
   L-Carnosine [extracellular space] <=> L-Carnosine [periplasm]

4. Chloramphenicol transport via TolC system
   Chloramphenicol [periplasm] + H+ [periplasm] => Chloramphenicol [extracellular space] + H+ [cytosol]
   Genes: k141_50_29 or (k141_31_47 and k141_56_396) or (k141_31_45 and k141_46_119 and k141_56_396)
   MetaNetX MNXR96809

5. Deoxyadenosine transport via diffusion (extracellular to periplasm)
   Deoxyadenosine [extracellular space] <=> Deoxyadenosine [periplasm]
   MetaNetX MNXR97081

6. Deoxycytidine transport via diffusion (extracellular to periplasm)
   Deoxycytidine [extracellular space] <=> Deoxycytidine [periplasm]
   MetaNetX MNXR97208

7. Doxorubicin transport via TolC system
   Doxorubicin [periplasm] + H+ [periplasm] => Doxorubicin [extracellular space] + H+ [cytosol]
   Genes: k141_31_47 and k141_56_396
   MetaNetX MNXR97761

8. Deoxyuridine transport via diffusion (extracellular to periplasm)
   Deoxyuridine [extracellular space] <=> Deoxyuridine [periplasm]
   MetaNetX MNXR97819

9. Ferric-dicitrate transport via ton system (extracellular)
   Fe(III)dicitrate [extracellular space] + H+ [periplasm] => Fe(III)dicitrate [periplasm] + H+ [cytosol]
   Genes: k141_26_8
   MetaNetX MNXR99509

10. Fe-enterobactin transport via ton system (extracellular)
   Fe-enterobactin [extracellular space] + H+ [periplasm] => Fe-enterobactin [periplasm] + H+ [cytosol]
   Genes: k141_26_8
   MetaNetX MNXR99549

11. Fusidic acid transport via TolC system
   Fusidic acid [periplasm] + H+ [periplasm] => Fusidic acid [extracellular space] + H+ [cytosol]
   Genes: k141_31_47 and k141_56_396
   MetaNetX MNXR99718

12. Inosine transport via diffusion (extracellular to periplasm)
   Inosine [extracellular space] <=> Inosine [periplasm]
   MetaNetX MNXR100849

13. M xylene  outer membrane porin transport
   M-Xylene [extracellular space] <=> M-Xylene [periplasm]
   MetaNetX MNXR101794

14. Pentasulfonate transport via diffusion  extracellular to periplasm
   Pentanesulfonate [extracellular space] <=> Pentanesulfonate [periplasm]
   MetaNetX MNXR102485

15. Heme ton dependend transport system  extracellular to periplasm
   H+ [periplasm] + Protoheme [extracellular space] => H+ [cytosol] + Protoheme [periplasm]
   Genes: k141_56_67

16. P xylene  outer membrane porin transport
   P-methyltoluene [extracellular space] <=> P-methyltoluene [periplasm]
   MetaNetX MNXR103388

17. Salmochelin S4 Fe III transport via ton system extracellular
   H+ [periplasm] + Salmochelin-S4-Fe-III [extracellular space] => H+ [cytosol] + Salmochelin-S4-Fe-III [periplasm]
   Genes: k141_56_67
   MetaNetX MNXR104258

18. Trinitrotoluene transport via diffusion  extracellular to periplasm  irreversible
   2 4 6 Trinitrotoluene [extracellular space] => 2 4 6 Trinitrotoluene [periplasm]

19. Toluene  outer membrane porin transport
   Toluene [extracellular space] <=> Toluene [periplasm]
   MetaNetX MNXR104917

20. Tetracycline transport via TolC system
   H+ [periplasm] + Tetracycline [periplasm] => H+ [cytosol] + Tetracycline [extracellular space]
   Genes: k141_50_29 or (k141_31_47 and k141_56_396) or (k141_31_45 and k141_46_119 and k141_56_396)
   MetaNetX MNXR104977

21. Novobiocin transport via diffusion (extracellular to periplasm)
   Novobiocin [extracellular space] <=> Novobiocin [periplasm]
   Genes: none (spontaneous)
   Rhea 35175, 35176; MetaNetX MNXR102008

22. Novobiocin transport via TolC system
   H+ [periplasm] + Novobiocin [periplasm] => H+ [cytosol] + Novobiocin [extracellular space]
   Genes: k141_31_47 and k141_56_396
   MetaNetX MNXR102009